One subsystem of AGORA2 Enterococcus faecalis UAA769, a genome-scale metabolic model of Enterococcus faecalis UAA769, version 2.01: 64 reactions and 27 genes.

reaction | equation | compartment | EC | gene rule | PMID
CDP-glycerol polyglycerophosphate glycerophosphotransferase | N-Acetyl-beta-D-mannosaminyl-1,4-N-acetyl-D- glucosaminyldiphosphoundecaprenol + 45 CDPglycerol <=> 45 CMP + 45 H+ + Prenol-45n teichoic acid | cytosol | - | SC7_RS13090 and unknown gene | -
D-alanine-polyphosphoribitol ligase | 45 D-alanine + 45 ATP + Prenol-45n teichoic acid => 45 AMP + 45 H2O + 45 Diphosphate + Prenol-45n teichoic acid-alanine substituted | cytosol | - | SC7_RS15610 and SC7_RS15625 and SC7_RS15615 and SC7_RS15620 | -
Teichoic acid D-alanine substituted export | Peptidoglycan polymer (n-1 subunits) + Prenol-45n teichoic acid-alanine substituted <=> glycerol teichoic acid (n=45), linked, D-ala substituted + Undecaprenyl phosphate | cytosol | - | SC7_RS13165 and SC7_RS13170 | -
UDP-N-acetylglucosamine:undecaprenylphosphate N-acetylglucosamine -1-phosphate transferase | UDP-N-acetyl-alpha-D-glucosamine(2-) + Undecaprenyl phosphate => UMP + Undecaprenyl diphospho N-acetyl-glucosamine | cytosol | 2.7.8.33 | SC7_RS13225 | -
Minor teichoic acid synthesis (n=30) | H2O + 30 UDP-N-acetyl-D-galactosamine(2-) + 30 UDPglucose <=> minor teichoic acid (acetylgalactosamine glucose phosphate, n=30) + 30 UDP + 30 UMP | cytosol | - | - | -
phospho-N-acetylmuramoyl-pentapeptide-transferase (gamma-glutamate) | UDP-N-acetylmuramoyl-L-alanyl-gamma-D-glutamyl-L-lysyl-D-alanyl-D-alanine + Undecaprenyl phosphate => Undecaprenyl-diphospho-N-acetylmuramoyl-L-alanyl-gamma-D-glutamyl-L-lysyl-D-alanyl-D-alanine + UMP | cytosol | 2.7.8.13 | SC7_RS07915 | -
UDP-N-acetylglucosamine-N-acetylmuramyl-(pentapeptide)pyrophosphoryl-undecaprenol N-acetylglucosamine transferase | Undecaprenyl-diphospho-N-acetylmuramoyl-L-alanyl-gamma-D-glutamyl-L-lysyl-D-alanyl-D-alanine + UDP-N-acetyl-alpha-D-glucosamine(2-) => H+ + Undecaprenyl-diphospho-N-acetylmuramoyl-(N-acetylglucosamine)-L-alanyl-gamma-D-glutamyl-L-lysyl-D-alanyl-D-alanine + UDP | cytosol | 2.4.1.227 | SC7_RS07925 | -
glutamine synthetase (uaaGgla) | ATP + Ammonium + Undecaprenyl-diphospho-N-acetylmuramoyl-(N-acetylglucosamine)-L-alanyl-gamma-D-glutamyl-L-lysyl-D-alanyl-D-alanine => ADP + H+ + phosphate + Undecaprenyl-diphospho-N-acetylmuramoyl-(N-acetylglucosamine)-L-alanyl-D-isoglutaminyl-L-lysyl-D-alanyl-D-alanine | cytosol | 6.3.1.2 | SC7_RS13045 | -
phospho-N-acetylmuramoyl-pentapeptide-transferase (meso-2,6-diaminopimelate) | Undecaprenyl phosphate + UDP-N-acetylmuramoyl-L-alanyl-D-glutamyl-meso-2,6-diaminopimeloyl-D-alanyl-D-alanine => Undecaprenyl-diphospho-N-acetylmuramoyl-L-alanyl-D-glutamyl-meso-2,6-diaminopimeloyl-D-alanyl-D-alanine + UMP | cytosol | 2.7.8.13 | SC7_RS07915 | -
UDP-N-acetylglucosamine-N-acetylmuramyl-(pentapeptide)pyrophosphoryl-undecaprenol N-acetylglucosamine transferase | UDP-N-acetyl-alpha-D-glucosamine(2-) + Undecaprenyl-diphospho-N-acetylmuramoyl-L-alanyl-D-glutamyl-meso-2,6-diaminopimeloyl-D-alanyl-D-alanine => H+ + Undecaprenyl-diphospho-N-acetylmuramoyl-(N-acetylglucosamine)-L-ala-D-glu-meso-2,6-diaminopimeloyl-D-ala-D-ala + UDP | cytosol | 2.4.1.227 | SC7_RS07925 | -
glutamine synthetase (uaagmda) | ATP + Ammonium + Undecaprenyl-diphospho-N-acetylmuramoyl-(N-acetylglucosamine)-L-ala-D-glu-meso-2,6-diaminopimeloyl-D-ala-D-ala => ADP + H+ + phosphate + Undecaprenyl-diphospho-N-acetylmuramoyl-(N-acetylglucosamine)-L-alanyl-D-glutaminyl-meso-2,6-diaminopimeloyl-D-alanyl-D-alanine | cytosol | 6.3.1.2 | SC7_RS13045 | -
Peptidoglycan subunit synthesis | Peptidoglycan polymer (n-1 subunits) + H+ + Undecaprenyl-diphospho-N-acetylmuramoyl-(N-acetylglucosamine)-L-ala-D-glu-meso-2,6-diaminopimeloyl-D-ala-D-ala => Peptidoglycan polymer (n subunits) + CO2 + Undecaprenyl diphosphate | cytosol | - | SC7_RS06125 or SC7_RS11450 or SC7_RS08865 | -
undecaprenyl-diphosphatase | H2O + Undecaprenyl diphosphate => H+ + phosphate + Undecaprenyl phosphate | cytosol | 3.6.1.27 | SC7_RS14125 | -
Teichoic acid glucose substituted export | Peptidoglycan polymer (n-1 subunits) + Prenol-45n teichoic acid-glucose substituted <=> glycerol teichoic acid (n=45), linked, glucose substituted + Undecaprenyl phosphate | cytosol | - | SC7_RS13165 and SC7_RS13170 | -
Teichoic acid unsubstituted export | Peptidoglycan polymer (n-1 subunits) + Prenol-45n teichoic acid <=> glycerol teichoic acid (n=45), linked, unsubstituted + Undecaprenyl phosphate | cytosol | - | SC7_RS13170 and SC7_RS13165 | -
Polyglycerol-phosphate alpha-glucosyltransferase | Prenol-45n teichoic acid + 45 UDPglucose <=> 45 H+ + Prenol-45n teichoic acid-glucose substituted + 45 UDP | cytosol | - | - | -
Ethanolamine ammonia-lyase | Ethanolamine => Acetaldehyde + Ammonium | cytosol | 4.3.1.7 | SC7_RS10925 or SC7_RS10920 | -
glucosamine-1-phosphate N-acetyltransferase | Acetyl-CoA + D-Glucosamine 1-phosphate => N-Acetyl-D-glucosamine 1-phosphate + CoA + H+ | cytosol | 2.3.1.157 | 1157369.3.116_5_4.peg | -
glutamine synthetase (uaaAgld) | ATP + Ammonium + Undecaprenyl-diphospho-N-acetylmuramoyl-(N-acetylglucosamine)-L-alanyl-D-glutamyl-L-lysyl-D-alanyl-D-alanine => ADP + H+ + phosphate + Undecaprenyl-diphospho-N-acetylmuramoyl-(N-acetylglucosamine)-L-alanyl-D-glutaminyl-L-lysyl-D-alanyl-D-alanine | cytosol | 6.3.1.2 | SC7_RS13045 | -
Hexadecanoyl(palmitoyl)-glycerol-3-phosphate O-acyltransferase | Glycerol 3-phosphate + fa6coa,Iso-C16:0 CoA Isohexadecanoyl-CoA <=> 1-hexadecanoyl-sn-glycerol 3-phosphate + CoA | cytosol | - | SC7_RS05330 and unknown gene | -
isoheptadecanoyl-UDP-glucosyltransferase (monoglucosyl) | 1,2-Diisoheptadecanoyl-sn-glycerol + UDPglucose <=> H+ + Monoglucosyl-1,2 diisoheptadecanoylglycerol + UDP | cytosol | - | - | -
isoheptadecanoyl-UDP-glucosyltransferase (diglucosyl) | Monoglucosyl-1,2 diisoheptadecanoylglycerol + UDPglucose <=> Diglucosyl-1,2 diisoheptadecanoylglycerol + H+ + UDP | cytosol | - | - | -
isoheptadecanoyl-lipoteichoic acid synthesis (n=24), linked, unsubstituted | 24 CDPglycerol + Diglucosyl-1,2 diisoheptadecanoylglycerol <=> 24 CMP + 24 H+ + Isoheptadecanoyllipoteichoic acid (n=24), linked, unsubstituted | cytosol | 2.7.8.12 | SC7_RS13090 | -
Isoheptadecanoyl-lipoteichoic acid synthesis n=24 linked glucose substituted | Isoheptadecanoyllipoteichoic acid (n=24), linked, unsubstituted + 24 UDPglucose <=> 24 H+ + Isoheptadecanoyllipoteichoic acid (n=24), linked, glucose substituted + 24 UDP | cytosol | - | - | -
Isoheptadecanoyl-lipoteichoic acid synthesis n=24 unlinked D-alanine substituted | 24 D-alanine + 24 ATP + Isoheptadecanoyllipoteichoic acid (n=24), linked, unsubstituted => 24 AMP + 24 H2O + Isoheptadecanoyllipoteichoic acid (n=24), linked, D-alanine substituted + 24 Diphosphate | cytosol | - | SC7_RS15610 | -
isoheptadecanoyl-lipoteichoic acid synthesis (n=24), linked, N-acetylglucosamine substituted | Isoheptadecanoyllipoteichoic acid (n=24), linked, unsubstituted + 24 UDP-N-acetyl-alpha-D-glucosamine(2-) <=> 24 H+ + Isoheptadecanoyllipoteichoic acid (n=24), linked, N-acetyl-D-glucosamine + 24 UDP | cytosol | 2.7.8.- | SC7_RS13225 | -
phosphoglucosamine mutase | D-Glucosamine 1-phosphate <=> D-Glucosamine 6-phosphate | cytosol | 5.4.2.10 | 1157369.3.2163_3.peg or 1157369.3.2370_3.peg or 1157369.3.756_3.peg | -
Stearoyl-glycerol-3-phosphate O-acyltransferase | Glycerol 3-phosphate + Stearoyl-CoA (n-C18:0CoA) => 1-octadecanoyl-sn-glycerol 3-phosphate + CoA | cytosol | - | SC7_RS05330 and unknown gene | -
Stearoyl-UDP-glucosyltransferase monoglucosyl | 1,2-Diacyl-sn-glycerol (dioctadecanoyl, n-C18:0) + UDPglucose => H+ + Monoglucosyl-1,2 distearoylglycerol + UDP | cytosol | - | - | -
Stearoyl-UDP-glucosyltransferase diglucosyl | Monoglucosyl-1,2 distearoylglycerol + UDPglucose => Diglucosyl-1,2 distearoylglycerol + H+ + UDP | cytosol | - | - | -
stearoyl-lipoteichoic acid synthesis (n=24), linked, unsubstituted | 24 CDPglycerol + Diglucosyl-1,2 distearoylglycerol <=> 24 CMP + 24 H+ + Stearoyllipoteichoic acid (n=24), linked, unsubstituted | cytosol | 2.7.8.12 | SC7_RS13090 | -
Stearoyl-lipoteichoic acsd synthesis n=24 linked glucose substituted | Stearoyllipoteichoic acid (n=24), linked, unsubstituted + 24 UDPglucose <=> 24 H+ + Stearoyllipoteichoic acid (n=24), linked, glucose substituted + 24 UDP | cytosol | - | - | -
Stearoyl-lipoteichoic acid synthesis n=24 unlinked D-alanine substituted | 24 D-alanine + 24 ATP + Stearoyllipoteichoic acid (n=24), linked, unsubstituted => 24 AMP + 24 H2O + 24 Diphosphate + Stearoyllipoteichoic acid (n=24), linked, D-alanine substituted | cytosol | - | SC7_RS15610 | -
stearoyl-lipoteichoic acid synthesis (n=24), linked, N-acetylglucosamine substituted | Stearoyllipoteichoic acid (n=24), linked, unsubstituted + 24 UDP-N-acetyl-alpha-D-glucosamine(2-) <=> 24 H+ + Stearoyllipoteichoic acid (n=24), linked, N-acetyl-D-glucosamine + 24 UDP | cytosol | 2.7.8.- | SC7_RS13225 | -
Tetradecanoyl-CoA(myristoyl)-glycerol-3-phosphate O-acyltransferase | Glycerol 3-phosphate + Tetradecanoyl-CoA (n-C14:0CoA) <=> 1-tetradecanoyl-sn-glycerol 3-phosphate + CoA | cytosol | - | SC7_RS05330 and unknown gene | -
DTDP-4-Dehydrorhamnose 3, 5-Epimerase | dTDP-4-dehydro-6-deoxy-alpha-D-glucose(2-) => dTDP-4-dehydro-6-deoxy-L-mannose(2-) | cytosol | 5.1.3.13 | SC7_RS13200 | -
myristoyl-lipoteichoic acid synthesis (n=24), linked, unsubstituted | 24 CDPglycerol + Diglucosyl-1,2 dimyristoylglycerol <=> 24 CMP + 24 H+ + Myristoyllipoteichoic acid (n=24), linked, unsubstituted | cytosol | 2.7.8.12 | SC7_RS13090 | -
Myristoyl-lipoteichoic acid synthesis n=24 unlinked D-alanine substituted | 24 D-alanine + 24 ATP + Myristoyllipoteichoic acid (n=24), linked, unsubstituted => 24 AMP + 24 H2O + Myristoyllipoteichoic acid (n=24), linked, D-alanine substituted + 24 Diphosphate | cytosol | - | SC7_RS15610 | -
myristoyl-lipoteichoic acid synthesis (n=24), linked, N-acetylglucosamine substituted | Myristoyllipoteichoic acid (n=24), linked, unsubstituted + 24 UDP-N-acetyl-alpha-D-glucosamine(2-) <=> 24 H+ + Myristoyllipoteichoic acid (n=24), linked, N-acetyl-D-glucosamine + 24 UDP | cytosol | 2.7.8.- | SC7_RS13225 | -
palmitoyl-lipoteichoic acid synthesis (n=24), linked, unsubstituted | 24 CDPglycerol + Diglucosyl-1,2 dipalmitoylglycerol <=> 24 CMP + 24 H+ + Palmitoyllipoteichoic acid (n=24), linked, unsubstituted | cytosol | 2.7.8.12 | SC7_RS13090 | -
Palmitoyl-lipoteichoic acid synthesis n=24 unlinked D-alanine substituted | 24 D-alanine + 24 ATP + Palmitoyllipoteichoic acid (n=24), linked, unsubstituted => 24 AMP + 24 H2O + Palmitoyllipoteichoic acid (n=24), linked, D-alanine substituted + 24 Diphosphate | cytosol | - | SC7_RS15610 | -
palmitoyl-lipoteichoic acid synthesis (n=24), linked, N-acetylglucosamine substituted | Palmitoyllipoteichoic acid (n=24), linked, unsubstituted + 24 UDP-N-acetyl-alpha-D-glucosamine(2-) <=> 24 H+ + Palmitoyllipoteichoic acid (n=24), linked, N-acetyl-D-glucosamine + 24 UDP | cytosol | 2.7.8.- | SC7_RS13225 | -
anteisopentadecanoyl-lipoteichoic acid synthesis (n=24), linked, unsubstituted | 24 CDPglycerol + Diglucosyl-1,2 dianteisopentadecanoylglycerol <=> Anteisopentadecanoyllipoteichoic acid (n=24), linked, unsubstituted + 24 CMP + 24 H+ | cytosol | 2.7.8.12 | SC7_RS13090 | -
Anteisopentadecanoyl-lipoteichoic acid synthesis n=24 unlinked D-alanine substituted | Anteisopentadecanoyllipoteichoic acid (n=24), linked, unsubstituted + 24 D-alanine + 24 ATP => Anteisopentadecanoyllipoteichoic acid (n=24), linked, D-alanine substituted + 24 AMP + 24 H2O + 24 Diphosphate | cytosol | - | SC7_RS15610 | -
anteisopentadecanoyl-lipoteichoic acid synthesis (n=24), linked, N-acetylglucosamine substituted | Anteisopentadecanoyllipoteichoic acid (n=24), linked, unsubstituted + 24 UDP-N-acetyl-alpha-D-glucosamine(2-) <=> Anteisopentadecanoyllipoteichoic acid (n=24), linked, N-acetyl-D-glucosamine + 24 H+ + 24 UDP | cytosol | 2.7.8.- | SC7_RS13225 | -
anteisoheptadecanoyl-lipoteichoic acid synthesis (n=24), linked, unsubstituted | 24 CDPglycerol + Diglucosyl-1,2 dianteisoheptadecanoylglycerol <=> Anteisoheptadecanoyllipoteichoic acid (n=24), linked, unsubstituted + 24 CMP + 24 H+ | cytosol | 2.7.8.12 | SC7_RS13090 | -
Anteisoheptadecanoyl-lipoteichoic acid synthesis n=24 linked glucose substituted | Anteisoheptadecanoyllipoteichoic acid (n=24), linked, unsubstituted + 24 UDPglucose <=> Anteisoheptadecanoyllipoteichoic acid (n=24), linked, glucose substituted + 24 H+ + 24 UDP | cytosol | - | - | -
Anteisoheptadecanoyl-lipoteichoic acid synthesis n=24 unlinked D-alanine substituted | Anteisoheptadecanoyllipoteichoic acid (n=24), linked, unsubstituted + 24 D-alanine + 24 ATP => Anteisoheptadecanoyllipoteichoic acid (n=24), linked, D-alanine substituted + 24 AMP + 24 H2O + 24 Diphosphate | cytosol | - | SC7_RS15610 | -
anteisoheptadecanoyl-lipoteichoic acid synthesis (n=24), linked, N-acetylglucosamine substituted | Anteisoheptadecanoyllipoteichoic acid (n=24), linked, unsubstituted + 24 UDP-N-acetyl-alpha-D-glucosamine(2-) <=> Anteisoheptadecanoyllipoteichoic acid (n=24), linked, N-acetyl-D-glucosamine + 24 H+ + 24 UDP | cytosol | 2.7.8.- | SC7_RS13225 | -
isotetradecanoyl-lipoteichoic acid synthesis (n=24), linked, unsubstituted | 24 CDPglycerol + Diglucosyl-1,2 diisotetradecanoylglycerol <=> 24 CMP + 24 H+ + Isotetradecanoyllipoteichoic acid (n=24), linked, unsubstituted | cytosol | 2.7.8.12 | SC7_RS13090 | -
Isotetradecanoyl-lipoteichoic acid synthesis n=24 unlinked D-alanine substituted | 24 D-alanine + 24 ATP + Isotetradecanoyllipoteichoic acid (n=24), linked, unsubstituted => 24 AMP + 24 H2O + Isotetradecanoyllipoteichoic acid (n=24), linked, D-alanine substituted + 24 Diphosphate | cytosol | - | SC7_RS15610 | -
isotetradecanoyl-lipoteichoic acid synthesis (n=24), linked, N-acetylglucosamine substituted | Isotetradecanoyllipoteichoic acid (n=24), linked, unsubstituted + 24 UDP-N-acetyl-alpha-D-glucosamine(2-) <=> 24 H+ + Isotetradecanoyllipoteichoic acid (n=24), linked, N-acetyl-D-glucosamine + 24 UDP | cytosol | 2.7.8.- | SC7_RS13225 | -
isopentadecanoyl-lipoteichoic acid synthesis (n=24), linked, unsubstituted | 24 CDPglycerol + Diglucosyl-1,2 diisopentadecanoylglycerol <=> 24 CMP + 24 H+ + Isopentadecanoyllipoteichoic acid (n=24), linked, unsubstituted | cytosol | 2.7.8.12 | SC7_RS13090 | -
Isopentadecanoyl-lipoteichoic acid synthesis n=24 unlinked D-alanine substituted | 24 D-alanine + 24 ATP + Isopentadecanoyllipoteichoic acid (n=24), linked, unsubstituted => 24 AMP + 24 H2O + Isopentadecanoyllipoteichoic acid (n=24), linked, D-alanine substituted + 24 Diphosphate | cytosol | - | SC7_RS15610 | -
isopentadecanoyl-lipoteichoic acid synthesis (n=24), linked, N-acetylglucosamine substituted | Isopentadecanoyllipoteichoic acid (n=24), linked, unsubstituted + 24 UDP-N-acetyl-alpha-D-glucosamine(2-) <=> 24 H+ + Isopentadecanoyllipoteichoic acid (n=24), linked, N-acetyl-D-glucosamine + 24 UDP | cytosol | 2.7.8.- | SC7_RS13225 | -
isohexadecanoyl-lipoteichoic acid synthesis (n=24), linked, unsubstituted | 24 CDPglycerol + Diglucosyl-1,2 diisohexadecanoylglycerol <=> 24 CMP + 24 H+ + Isohexadecanoyllipoteichoic acid (n=24), linked, unsubstituted | cytosol | 2.7.8.12 | SC7_RS13090 | -
Isohexadecanoyl-lipoteichoic acid synthesis n=24 unlinked D-alanine substituted | 24 D-alanine + 24 ATP + Isohexadecanoyllipoteichoic acid (n=24), linked, unsubstituted => 24 AMP + 24 H2O + Isohexadecanoyllipoteichoic acid (n=24), linked, D-alanine substituted + 24 Diphosphate | cytosol | - | SC7_RS15610 | -
isohexadecanoyl-lipoteichoic acid synthesis (n=24), linked, N-acetylglucosamine substituted | Isohexadecanoyllipoteichoic acid (n=24), linked, unsubstituted + 24 UDP-N-acetyl-alpha-D-glucosamine(2-) <=> 24 H+ + Isohexadecanoyllipoteichoic acid (n=24), linked, N-acetyl-D-glucosamine + 24 UDP | cytosol | 2.7.8.- | SC7_RS13225 | -
UDP-N-acetylenolpyruvoylglucosamine reductase | H+ + NADPH + UDP-N-acetyl-3-O-(1-carboxyvinyl)-D-glucosamine => NADP+ + UDP-N-acetylmuramate | cytosol | 1.1.1.158 | SC7_RS15550 | -
UDP-N-acetylmuramoyl-L-alanine synthetase | L-alanine + ATP + UDP-N-acetylmuramate => ADP + H+ + phosphate + UDP-N-acetylmuramoyl-L-alanine | cytosol | 6.3.2.8 | SC7_RS12145 | -
UDP-N-acetylmuramoyl-L-alanyl-D-glutamate synthetase | ATP + D-Glutamate + UDP-N-acetylmuramoyl-L-alanine => ADP + H+ + phosphate + UDP-N-acetylmuramoyl-L-alanyl-D-glutamate | cytosol | 6.3.2.9 | SC7_RS07920 | -
UDP-N-acetylmuramoyl-L-alanyl-D-glutamyl-meso-2,6-diaminopimelate synthetase | meso-2,6-Diaminoheptanedioate + ATP + UDP-N-acetylmuramoyl-L-alanyl-D-glutamate => ADP + H+ + phosphate + UDP-N-acetylmuramoyl-L-alanyl-D-gamma-glutamyl-meso-2,6-diaminopimelate | cytosol | 6.3.2.13 | - | -
UDP-N-acetylmuramoyl-L-alanyl-D-glutamyl-meso-2,6-diaminopimeloyl-D-alanyl-D-alanine synthetase | D-Alanyl-D-alanine + ATP + UDP-N-acetylmuramoyl-L-alanyl-D-gamma-glutamyl-meso-2,6-diaminopimelate => ADP + H+ + phosphate + UDP-N-acetylmuramoyl-L-alanyl-D-glutamyl-meso-2,6-diaminopimeloyl-D-alanyl-D-alanine | cytosol | 6.3.2.15 | - | -
Undecaprenyl diphosphate synthase | Farnesyl diphosphate + 8 Isopentenyl diphosphate => 8 Diphosphate + Undecaprenyl diphosphate | cytosol | 2.5.1.31 | SC7_RS14330 | -

Genes: SC7_RS13225, SC7_RS15610, SC7_RS15625, SC7_RS15615, SC7_RS15620, SC7_RS13090, SC7_RS10925, SC7_RS10920, 1157369.3.116_5_4.peg, SC7_RS13045, SC7_RS05330, SC7_RS07915, SC7_RS06125, SC7_RS11450, SC7_RS08865, 1157369.3.2163_3.peg, 1157369.3.2370_3.peg, 1157369.3.756_3.peg, SC7_RS13200, SC7_RS13165, SC7_RS13170, SC7_RS07925, SC7_RS07920, SC7_RS12145, SC7_RS15550, SC7_RS14125, SC7_RS14330

Subsystem: Cell wall biosynthesis